AGORA2 Ruminococcaceae nov ERR1022451: CoA synthesis
Organism: Ruminococcaceae nov ERR1022451
8 reactions and 5 genes.

1. acyl-carrier protein synthase (ACPS1), EC 2.7.8.7
   apoprotein + CoA → acyl carrier protein + H+ + adenosine 3,5-bismonophosphate(4-)  (cytosol)
   MetaNetX MNXR81542

2. 2 dehydropantoate 2 reductase (DPRr), EC 1.1.1.169
   2-Dehydropantoate + H+ + NADPH ⇌ NADP+ + (R)-Pantoate  (cytosol)
   Genes: ERR1022451.contigs.RAST.CDS.2009
   MetaNetX MNXR1788

3. Pantothenate Kinase (PNTK), EC 2.7.1.33
   ATP + (R)-Pantothenate → D-4-Phosphopantothenate + ADP + H+  (cytosol)
   Genes: ERR1022451.contigs.RAST.CDS.3157
   Rhea 16376; KEGG R03018; MetaNetX MNXR103050

4. Phosphopantothenate-Cysteine Ligase (PPNCL3), EC 6.3.2.-, 6.3.2.5
   D-4-Phosphopantothenate + ATP + L-cysteine → N-((R)-4-Phosphopantothenoyl)-L-cysteine + AMP + H+ + Diphosphate  (cytosol)
   Genes: ERR1022451.contigs.RAST.CDS.3172
   Rhea 25159; KEGG R04230; MetaNetX MNXR103120

5. Phosphopantothenoylcysteine Decarboxylase (PPCDC), EC 4.1.1.36
   N-((R)-4-Phosphopantothenoyl)-L-cysteine + H+ → CO2 + Pantetheine 4-phosphate  (cytosol)
   Genes: ERR1022451.contigs.RAST.CDS.3172 and ERR1022451.contigs.RAST.CDS.3172
   Rhea 16796; KEGG R03269; MetaNetX MNXR103098

6. Phosphopantetheine Adenylyltransferase (Ec 2.7.7.3) (PTPAT)
   ATP + H+ + Pantetheine 4-phosphate → Dephospho-CoA + Diphosphate  (cytosol)
   Genes: ERR1022451.contigs.RAST.CDS.2453
   MetaNetX MNXR4514

7. Dephospho Coenzyme A Kinase (DPCOAK), EC 2.7.1.24
   ATP + Dephospho-CoA → ADP + CoA + H+  (cytosol)
   Genes: ERR1022451.contigs.RAST.CDS.810
   Rhea 18248; KEGG R00130; MetaNetX MNXR97762

8. (R)-4-Phosphopantothenate:L-Cysteine Ligase Ec:6.3.2.5 (r0671)
   D-4-Phosphopantothenate + CTP + L-cysteine → N-((R)-4-Phosphopantothenoyl)-L-cysteine + CMP + H+ + Diphosphate  (cytosol)
   Genes: ERR1022451.contigs.RAST.CDS.3172
   MetaNetX MNXR4400